Pathway: Metabolic pathways - Agrobacterium rubi (part 1 of 9)
KEGG pathway arui01100
Organism: Agrobacterium rubi (Prokaryotes > Bacteria > Alphaproteobacteria > Agrobacterium)
Projected from a reference pathway through KEGG orthologs, so not all of it need apply to this organism.
Class: Pathway map

Fatty acid biosynthesis, elongation (module M00083, complete in this genome)
(1) Acetyl-[acyl-carrier protein] + Malonyl-[acyl-carrier protein] <=> Acetoacetyl-[acp]. Acetyl-[acyl-carrier protein] + Malonyl-[acyl-carrier protein] <=> Acetoacetyl-[acp] + CO2 + Acyl-carrier protein (R04355, EC 2.3.1.179, 2.3.1.41). Catalysed by 3-oxoacyl-[acyl-carrier-protein] synthase I: G6M88_00595, fabB (G6M88_08650); 3-oxoacyl-[acyl-carrier-protein] synthase II: G6M88_01355, G6M88_01360, fabF (G6M88_12810).
(2) Acetoacetyl-[acp] <=> (3R)-3-Hydroxybutanoyl-[acyl-carrier protein]. (3R)-3-Hydroxybutanoyl-[acyl-carrier protein] + NADP+ <=> Acetoacetyl-[acp] + NADPH + H+ (R04533, EC 1.1.1.100). Catalysed by 3-oxoacyl-[acyl-carrier protein] reductase: G6M88_12225, fabG (G6M88_12800), G6M88_14575, G6M88_15845, G6M88_22225, G6M88_22240, G6M88_22415, G6M88_23435, G6M88_24245.
(3) (3R)-3-Hydroxybutanoyl-[acyl-carrier protein] <=> But-2-enoyl-[acyl-carrier protein]. (3R)-3-Hydroxybutanoyl-[acyl-carrier protein] <=> But-2-enoyl-[acyl-carrier protein] + H2O (R04428, EC 4.2.1.59). Catalysed by 3-hydroxyacyl-[acyl-carrier protein] dehydratase / trans-2-decenoyl-[acyl-carrier protein] isomerase: fabA (G6M88_08645); 3-hydroxyacyl-[acyl-carrier-protein] dehydratase: fabZ (G6M88_00295), G6M88_01365.
(4) But-2-enoyl-[acyl-carrier protein] <=> Butyryl-[acp]. Butyryl-[acp] + NAD+ <=> But-2-enoyl-[acyl-carrier protein] + NADH + H+ (R04429, EC 1.3.1.9). Catalysed by enoyl-[acyl-carrier protein] reductase I: fabI (G6M88_08655), fabI (G6M88_10920). Alternatively: Butyryl-[acp] + NADP+ <=> But-2-enoyl-[acyl-carrier protein] + NADPH + H+ (R04430, EC 1.3.1.10). Catalysed by enoyl-[acyl-carrier protein] reductase I: fabI.
(5) Butyryl-[acp] + Malonyl-[acyl-carrier protein] <=> 3-Oxohexanoyl-[acp]. Butyryl-[acp] + Malonyl-[acyl-carrier protein] <=> 3-Oxohexanoyl-[acp] + CO2 + Acyl-carrier protein (R04952, EC 2.3.1.179, 2.3.1.41). Catalysed by 3-oxoacyl-[acyl-carrier-protein] synthase I: G6M88_00595, fabB; 3-oxoacyl-[acyl-carrier-protein] synthase II: G6M88_01355, G6M88_01360, fabF.
(6) 3-Oxohexanoyl-[acp] <=> (3R)-3-Hydroxyhexanoyl-[acyl-carrier protein]. (3R)-3-Hydroxyhexanoyl-[acyl-carrier protein] + NADP+ <=> 3-Oxohexanoyl-[acp] + NADPH + H+ (R04953, EC 1.1.1.100). Catalysed by 3-oxoacyl-[acyl-carrier protein] reductase: G6M88_12225, fabG, G6M88_14575, G6M88_15845, G6M88_22225, G6M88_22240, G6M88_22415, G6M88_23435, G6M88_24245.
(7) (3R)-3-Hydroxyhexanoyl-[acyl-carrier protein] <=> trans-Hex-2-enoyl-[acp]. (3R)-3-Hydroxyhexanoyl-[acyl-carrier protein] <=> trans-Hex-2-enoyl-[acp] + H2O (R04954, EC 4.2.1.59). Catalysed by 3-hydroxyacyl-[acyl-carrier protein] dehydratase / trans-2-decenoyl-[acyl-carrier protein] isomerase: fabA; 3-hydroxyacyl-[acyl-carrier-protein] dehydratase: fabZ, G6M88_01365.
(8) trans-Hex-2-enoyl-[acp] <=> Hexanoyl-[acp]. Hexanoyl-[acp] + NAD+ <=> trans-Hex-2-enoyl-[acp] + NADH + H+ (R04955, EC 1.3.1.9). Catalysed by enoyl-[acyl-carrier protein] reductase I: fabI. Alternatively: Hexanoyl-[acp] + NADP+ <=> trans-Hex-2-enoyl-[acp] + NADPH + H+ (R04956, EC 1.3.1.10). Catalysed by enoyl-[acyl-carrier protein] reductase I: fabI.
(9) Hexanoyl-[acp] + Malonyl-[acyl-carrier protein] <=> 3-Oxooctanoyl-[acp]. Hexanoyl-[acp] + Malonyl-[acyl-carrier protein] <=> 3-Oxooctanoyl-[acp] + CO2 + Acyl-carrier protein (R04957, EC 2.3.1.179, 2.3.1.41). Catalysed by 3-oxoacyl-[acyl-carrier-protein] synthase I: G6M88_00595, fabB; 3-oxoacyl-[acyl-carrier-protein] synthase II: G6M88_01355, G6M88_01360, fabF.
(10) 3-Oxooctanoyl-[acp] <=> (3R)-3-Hydroxyoctanoyl-[acyl-carrier protein]. (3R)-3-Hydroxyoctanoyl-[acyl-carrier protein] + NADP+ <=> 3-Oxooctanoyl-[acp] + NADPH + H+ (R04536, EC 1.1.1.100). Catalysed by 3-oxoacyl-[acyl-carrier protein] reductase: G6M88_12225, fabG, G6M88_14575, G6M88_15845, G6M88_22225, G6M88_22240, G6M88_22415, G6M88_23435, G6M88_24245.
(11) (3R)-3-Hydroxyoctanoyl-[acyl-carrier protein] <=> trans-Oct-2-enoyl-[acp]. (3R)-3-Hydroxyoctanoyl-[acyl-carrier protein] <=> trans-Oct-2-enoyl-[acp] + H2O (R04537, EC 4.2.1.59). Catalysed by 3-hydroxyacyl-[acyl-carrier protein] dehydratase / trans-2-decenoyl-[acyl-carrier protein] isomerase: fabA; 3-hydroxyacyl-[acyl-carrier-protein] dehydratase: fabZ, G6M88_01365.
(12) trans-Oct-2-enoyl-[acp] <=> Octanoyl-[acp]. Octanoyl-[acp] + NAD+ <=> trans-Oct-2-enoyl-[acp] + NADH + H+ (R04958, EC 1.3.1.9). Catalysed by enoyl-[acyl-carrier protein] reductase I: fabI. Alternatively: Octanoyl-[acp] + NADP+ <=> trans-Oct-2-enoyl-[acp] + NADPH + H+ (R04959, EC 1.3.1.10). Catalysed by enoyl-[acyl-carrier protein] reductase I: fabI.
(13) Octanoyl-[acp] + Malonyl-[acyl-carrier protein] <=> 3-Oxodecanoyl-[acp]. Octanoyl-[acp] + Malonyl-[acyl-carrier protein] <=> 3-Oxodecanoyl-[acp] + CO2 + Acyl-carrier protein (R04960, EC 2.3.1.179, 2.3.1.41). Catalysed by 3-oxoacyl-[acyl-carrier-protein] synthase I: G6M88_00595, fabB; 3-oxoacyl-[acyl-carrier-protein] synthase II: G6M88_01355, G6M88_01360, fabF.
(14) 3-Oxodecanoyl-[acp] <=> (3R)-3-Hydroxydecanoyl-[acyl-carrier protein]. (3R)-3-Hydroxydecanoyl-[acyl-carrier protein] + NADP+ <=> 3-Oxodecanoyl-[acp] + NADPH (R04534, EC 1.1.1.100). Catalysed by 3-oxoacyl-[acyl-carrier protein] reductase: G6M88_12225, fabG, G6M88_14575, G6M88_15845, G6M88_22225, G6M88_22240, G6M88_22415, G6M88_23435, G6M88_24245.
(15) (3R)-3-Hydroxydecanoyl-[acyl-carrier protein] <=> trans-Dec-2-enoyl-[acp]. (3R)-3-Hydroxydecanoyl-[acyl-carrier protein] <=> trans-Dec-2-enoyl-[acp] + H2O (R04535, EC 4.2.1.59). Catalysed by 3-hydroxyacyl-[acyl-carrier protein] dehydratase / trans-2-decenoyl-[acyl-carrier protein] isomerase: fabA; 3-hydroxyacyl-[acyl-carrier-protein] dehydratase: fabZ, G6M88_01365.
(16) trans-Dec-2-enoyl-[acp] <=> Decanoyl-[acp]. Decanoyl-[acp] + NAD+ <=> trans-Dec-2-enoyl-[acp] + NADH + H+ (R04961, EC 1.3.1.9). Catalysed by enoyl-[acyl-carrier protein] reductase I: fabI. Alternatively: Decanoyl-[acp] + NADP+ <=> trans-Dec-2-enoyl-[acp] + NADPH + H+ (R04962, EC 1.3.1.10). Catalysed by enoyl-[acyl-carrier protein] reductase I: fabI.
(17) Decanoyl-[acp] + Malonyl-[acyl-carrier protein] <=> 3-Oxododecanoyl-[acp]. Decanoyl-[acp] + Malonyl-[acyl-carrier protein] <=> 3-Oxododecanoyl-[acp] + CO2 + Acyl-carrier protein (R04963, EC 2.3.1.179, 2.3.1.41). Catalysed by 3-oxoacyl-[acyl-carrier-protein] synthase I: G6M88_00595, fabB; 3-oxoacyl-[acyl-carrier-protein] synthase II: G6M88_01355, G6M88_01360, fabF.
(18) 3-Oxododecanoyl-[acp] <=> (3R)-3-Hydroxydodecanoyl-[acyl-carrier protein]. (3R)-3-Hydroxydodecanoyl-[acyl-carrier protein] + NADP+ <=> 3-Oxododecanoyl-[acp] + NADPH + H+ (R04964, EC 1.1.1.100). Catalysed by 3-oxoacyl-[acyl-carrier protein] reductase: G6M88_12225, fabG, G6M88_14575, G6M88_15845, G6M88_22225, G6M88_22240, G6M88_22415, G6M88_23435, G6M88_24245.
(19) (3R)-3-Hydroxydodecanoyl-[acyl-carrier protein] <=> trans-Dodec-2-enoyl-[acp]. (3R)-3-Hydroxydodecanoyl-[acyl-carrier protein] <=> trans-Dodec-2-enoyl-[acp] + H2O (R04965, EC 4.2.1.59). Catalysed by 3-hydroxyacyl-[acyl-carrier protein] dehydratase / trans-2-decenoyl-[acyl-carrier protein] isomerase: fabA; 3-hydroxyacyl-[acyl-carrier-protein] dehydratase: fabZ, G6M88_01365.
(20) trans-Dodec-2-enoyl-[acp] <=> Dodecanoyl-[acyl-carrier protein]. Dodecanoyl-[acyl-carrier protein] + NAD+ <=> trans-Dodec-2-enoyl-[acp] + NADH + H+ (R04724, EC 1.3.1.9). Catalysed by enoyl-[acyl-carrier protein] reductase I: fabI. Alternatively: Dodecanoyl-[acyl-carrier protein] + NADP+ <=> trans-Dodec-2-enoyl-[acp] + NADPH + H+ (R04725, EC 1.3.1.10). Catalysed by enoyl-[acyl-carrier protein] reductase I: fabI.
(21) Dodecanoyl-[acyl-carrier protein] + Malonyl-[acyl-carrier protein] <=> 3-Oxotetradecanoyl-[acp]. Dodecanoyl-[acyl-carrier protein] + Malonyl-[acyl-carrier protein] <=> 3-Oxotetradecanoyl-[acp] + CO2 + Acyl-carrier protein (R04726, EC 2.3.1.179, 2.3.1.41). Catalysed by 3-oxoacyl-[acyl-carrier-protein] synthase I: G6M88_00595, fabB; 3-oxoacyl-[acyl-carrier-protein] synthase II: G6M88_01355, G6M88_01360, fabF.
(22) 3-Oxotetradecanoyl-[acp] <=> (3R)-3-Hydroxytetradecanoyl-[acyl-carrier protein]. (3R)-3-Hydroxytetradecanoyl-[acyl-carrier protein] + NADP+ <=> 3-Oxotetradecanoyl-[acp] + NADPH + H+ (R04566, EC 1.1.1.100). Catalysed by 3-oxoacyl-[acyl-carrier protein] reductase: G6M88_12225, fabG, G6M88_14575, G6M88_15845, G6M88_22225, G6M88_22240, G6M88_22415, G6M88_23435, G6M88_24245.
(23) (3R)-3-Hydroxytetradecanoyl-[acyl-carrier protein] <=> trans-Tetradec-2-enoyl-[acp]. (3R)-3-Hydroxytetradecanoyl-[acyl-carrier protein] <=> trans-Tetradec-2-enoyl-[acp] + H2O (R04568, EC 4.2.1.59). Catalysed by 3-hydroxyacyl-[acyl-carrier protein] dehydratase / trans-2-decenoyl-[acyl-carrier protein] isomerase: fabA; 3-hydroxyacyl-[acyl-carrier-protein] dehydratase: fabZ, G6M88_01365.
(24) trans-Tetradec-2-enoyl-[acp] <=> Tetradecanoyl-[acp]. Tetradecanoyl-[acp] + NAD+ <=> trans-Tetradec-2-enoyl-[acp] + NADH + H+ (R04966, EC 1.3.1.9). Catalysed by enoyl-[acyl-carrier protein] reductase I: fabI. Alternatively: Tetradecanoyl-[acp] + NADP+ <=> trans-Tetradec-2-enoyl-[acp] + NADPH + H+ (R04967, EC 1.3.1.10). Catalysed by enoyl-[acyl-carrier protein] reductase I: fabI.
(25) Tetradecanoyl-[acp] + Malonyl-[acyl-carrier protein] <=> 3-Oxohexadecanoyl-[acp]. Tetradecanoyl-[acp] + Malonyl-[acyl-carrier protein] <=> 3-Oxohexadecanoyl-[acp] + CO2 + Acyl-carrier protein (R04968, EC 2.3.1.179, 2.3.1.41). Catalysed by 3-oxoacyl-[acyl-carrier-protein] synthase I: G6M88_00595, fabB; 3-oxoacyl-[acyl-carrier-protein] synthase II: G6M88_01355, G6M88_01360, fabF.
(26) 3-Oxohexadecanoyl-[acp] <=> (3R)-3-Hydroxypalmitoyl-[acyl-carrier protein]. (3R)-3-Hydroxypalmitoyl-[acyl-carrier protein] + NADP+ <=> 3-Oxohexadecanoyl-[acp] + NADPH + H+ (R04543, EC 1.1.1.100). Catalysed by 3-oxoacyl-[acyl-carrier protein] reductase: G6M88_12225, fabG, G6M88_14575, G6M88_15845, G6M88_22225, G6M88_22240, G6M88_22415, G6M88_23435, G6M88_24245.
(27) (3R)-3-Hydroxypalmitoyl-[acyl-carrier protein] <=> trans-Hexadec-2-enoyl-[acp]. (3R)-3-Hydroxypalmitoyl-[acyl-carrier protein] <=> trans-Hexadec-2-enoyl-[acp] + H2O (R04544, EC 4.2.1.59). Catalysed by 3-hydroxyacyl-[acyl-carrier protein] dehydratase / trans-2-decenoyl-[acyl-carrier protein] isomerase: fabA; 3-hydroxyacyl-[acyl-carrier-protein] dehydratase: fabZ, G6M88_01365.
(28) trans-Hexadec-2-enoyl-[acp] <=> Hexadecanoyl-[acp]. Hexadecanoyl-[acp] + NAD+ <=> trans-Hexadec-2-enoyl-[acp] + NADH + H+ (R04969, EC 1.3.1.9). Catalysed by enoyl-[acyl-carrier protein] reductase I: fabI. Alternatively: Hexadecanoyl-[acp] + NADP+ <=> trans-Hexadec-2-enoyl-[acp] + NADPH + H+ (R04970, EC 1.3.1.10). Catalysed by enoyl-[acyl-carrier protein] reductase I: fabI.

Tetrahydrofolate biosynthesis, GTP => THF (module M00126, complete in this genome)
(1) GTP <=> Formamidopyrimidine nucleoside triphosphate. GTP + H2O <=> Formamidopyrimidine nucleoside triphosphate (R00428, EC 3.5.4.16). Catalysed by GTP cyclohydrolase IA: folE (G6M88_02060).
(2) Formamidopyrimidine nucleoside triphosphate <=> 2,5-Diaminopyrimidine nucleoside triphosphate. Formamidopyrimidine nucleoside triphosphate + H2O <=> 2,5-Diaminopyrimidine nucleoside triphosphate + Formate (R05046, EC 3.5.4.16). Catalysed by GTP cyclohydrolase IA: folE.
(3) 2,5-Diaminopyrimidine nucleoside triphosphate <=> 2,5-Diamino-6-(5'-triphosphoryl-3',4'-trihydroxy-2'-oxopentyl)-amino-4-oxopyrimidine (R05048, EC 3.5.4.16). Catalysed by GTP cyclohydrolase IA: folE.
(4) 2,5-Diamino-6-(5'-triphosphoryl-3',4'-trihydroxy-2'-oxopentyl)-amino-4-oxopyrimidine <=> 7,8-Dihydroneopterin 3'-triphosphate. 7,8-Dihydroneopterin 3'-triphosphate + H2O <=> 2,5-Diamino-6-(5'-triphosphoryl-3',4'-trihydroxy-2'-oxopentyl)-amino-4-oxopyrimidine (R04639, EC 3.5.4.16). Catalysed by GTP cyclohydrolase IA: folE.
(5) 7,8-Dihydroneopterin 3'-triphosphate <=> Dihydroneopterin phosphate. 7,8-Dihydroneopterin 3'-triphosphate + H2O <=> Dihydroneopterin phosphate + Diphosphate (R04638, EC 3.6.1.67). Catalysed by dihydroneopterin triphosphate diphosphatase: G6M88_04045, G6M88_24905.
(6) Dihydroneopterin phosphate <=> 7,8-Dihydroneopterin. Reaction R04621. No gene is listed for this step.
- Alternative to steps 5-6: 7,8-Dihydroneopterin 3'-triphosphate <=> 7,8-Dihydroneopterin. 7,8-Dihydroneopterin 3'-triphosphate + 3 H2O <=> 7,8-Dihydroneopterin + 3 Orthophosphate (R04620, EC 3.1.3.1). Catalysed by alkaline phosphatase: G6M88_07975.
(7) 7,8-Dihydroneopterin <=> 6-(Hydroxymethyl)-7,8-dihydropterin. 7,8-Dihydroneopterin <=> Glycolaldehyde + 6-(Hydroxymethyl)-7,8-dihydropterin (R03504, EC 4.1.2.25). Catalysed by 7,8-dihydroneopterin aldolase/epimerase/oxygenase: folB (G6M88_01140).
(8) 6-(Hydroxymethyl)-7,8-dihydropterin <=> 6-Hydroxymethyl-7,8-dihydropterin diphosphate. ATP + 6-(Hydroxymethyl)-7,8-dihydropterin <=> AMP + 6-Hydroxymethyl-7,8-dihydropterin diphosphate (R03503, EC 2.7.6.3). Catalysed by 2-amino-4-hydroxy-6-hydroxymethyldihydropteridine diphosphokinase: folK (G6M88_01135).
(9) From the product of step 7: 6-(Hydroxymethyl)-7,8-dihydropterin <=> Dihydropteroate. 6-(Hydroxymethyl)-7,8-dihydropterin + 4-Aminobenzoate <=> Dihydropteroate + H2O (R03066, EC 2.5.1.15). Catalysed by dihydropteroate synthase: folP (G6M88_01145).
(10) From the product of step 8: 6-Hydroxymethyl-7,8-dihydropterin diphosphate <=> Dihydropteroate. 6-Hydroxymethyl-7,8-dihydropterin diphosphate + 4-Aminobenzoate <=> Diphosphate + Dihydropteroate (R03067, EC 2.5.1.15). Catalysed by dihydropteroate synthase: folP.
(11) Dihydropteroate <=> Dihydrofolate. ATP + Dihydropteroate + L-Glutamate <=> ADP + Orthophosphate + Dihydrofolate (R02237, EC 6.3.2.12, 6.3.2.17). Catalysed by dihydrofolate synthase / folylpolyglutamate synthase: G6M88_07640.
(12) Dihydrofolate <=> Tetrahydrofolate. Tetrahydrofolate + NAD+ <=> Dihydrofolate + NADH + H+ (R00936, EC 1.5.1.3). Catalysed by dihydrofolate reductase: G6M88_02810. Alternatively: Tetrahydrofolate + NADP+ <=> Dihydrofolate + NADPH + H+ (R00939, EC 1.5.1.3). Catalysed by dihydrofolate reductase: G6M88_02810.

Citrate cycle (TCA cycle, Krebs cycle) (module M00009, complete in this genome)
(1) Acetyl-CoA + Oxaloacetate <=> Citrate. Citrate + CoA <=> Acetyl-CoA + H2O + Oxaloacetate (R00351, EC 2.3.3.1). Catalysed by citrate synthase: gltA (G6M88_00340), G6M88_20210, G6M88_20215.
(2) Citrate <=> Isocitrate. Citrate <=> cis-Aconitate + H2O (R01325, EC 4.2.1.3). Catalysed by aconitate hydratase A / 2-methylisocitrate dehydratase: acnA (G6M88_07225). Then: Isocitrate <=> cis-Aconitate + H2O (R01900, EC 4.2.1.3). Catalysed by aconitate hydratase A / 2-methylisocitrate dehydratase: acnA. Alternatively: Citrate <=> Isocitrate (R01324, EC 4.2.1.3). Catalysed by aconitate hydratase A / 2-methylisocitrate dehydratase: acnA.
(3) Isocitrate <=> 2-Oxoglutarate. Isocitrate + NADP+ <=> Oxalosuccinate + NADPH + H+ (R01899, EC 1.1.1.42). Catalysed by isocitrate dehydrogenase: G6M88_01485. Then: Oxalosuccinate <=> 2-Oxoglutarate + CO2 (R00268, EC 1.1.1.42). Catalysed by isocitrate dehydrogenase: G6M88_01485. Alternatively: Isocitrate + NADP+ <=> 2-Oxoglutarate + CO2 + NADPH + H+ (R00267, EC 1.1.1.42). Catalysed by isocitrate dehydrogenase: G6M88_01485.
(4) 2-Oxoglutarate + Enzyme N6-(lipoyl)lysine => [Dihydrolipoyllysine-residue succinyltransferase] S-succinyldihydrolipoyllysine. 2-Oxoglutarate + Thiamin diphosphate <=> 3-Carboxy-1-hydroxypropyl-ThPP + CO2 (R00621, EC 1.2.4.2). Catalysed by 2-oxoglutarate dehydrogenase E1 component: G6M88_06630. Then: 3-Carboxy-1-hydroxypropyl-ThPP + Enzyme N6-(lipoyl)lysine <=> [Dihydrolipoyllysine-residue succinyltransferase] S-succinyldihydrolipoyllysine + Thiamin diphosphate (R03316, EC 1.2.4.2). Catalysed by 2-oxoglutarate dehydrogenase E1 component: G6M88_06630. Alternatively: 2-Oxoglutarate + Enzyme N6-(lipoyl)lysine <=> [Dihydrolipoyllysine-residue succinyltransferase] S-succinyldihydrolipoyllysine + CO2 (R01700, EC 1.2.4.2). Catalysed by 2-oxoglutarate dehydrogenase E1 component: G6M88_06630.
(5) [Dihydrolipoyllysine-residue succinyltransferase] S-succinyldihydrolipoyllysine => Succinyl-CoA + Enzyme N6-(dihydrolipoyl)lysine. Succinyl-CoA + Enzyme N6-(dihydrolipoyl)lysine <=> CoA + [Dihydrolipoyllysine-residue succinyltransferase] S-succinyldihydrolipoyllysine (R02570, EC 2.3.1.61). Catalysed by 2-oxoglutarate dehydrogenase E2 component (dihydrolipoamide succinyltransferase): odhB (G6M88_06625).
(6) Enzyme N6-(dihydrolipoyl)lysine <=> Enzyme N6-(lipoyl)lysine. Enzyme N6-(dihydrolipoyl)lysine + NAD+ <=> Enzyme N6-(lipoyl)lysine + NADH + H+ (R07618, EC 1.8.1.4). Catalysed by dihydrolipoyl dehydrogenase: lpdA (G6M88_00920), G6M88_06610.
(7) Succinyl-CoA <=> Succinate. ATP + Succinate + CoA <=> ADP + Orthophosphate + Succinyl-CoA (R00405, EC 6.2.1.5). Catalysed by succinyl-CoA synthetase alpha subunit: sucD (G6M88_06635); succinyl-CoA synthetase beta subunit: sucC (G6M88_06640).
(8) Succinate <=> Fumarate. Quinone + Succinate <=> Hydroquinone + Fumarate (R02164, EC 1.3.5.1). Catalysed by succinate dehydrogenase flavoprotein subunit: G6M88_06665; succinate dehydrogenase iron-sulfur subunit: G6M88_06660; succinate dehydrogenase cytochrome b subunit: sdhC (G6M88_06675); succinate dehydrogenase membrane anchor subunit: sdhD (G6M88_06670).
(9) Fumarate <=> (S)-Malate. (S)-Malate <=> Fumarate + H2O (R01082, EC 4.2.1.2). Catalysed by fumarate hydratase, class II: fumC (G6M88_00020).
(10) (S)-Malate <=> Oxaloacetate. (S)-Malate + NAD+ <=> Oxaloacetate + NADH + H+ (R00342, EC 1.1.1.37). Catalysed by malate dehydrogenase: mdh (G6M88_06645), G6M88_25880. Alternatively: (S)-Malate + Quinone <=> Oxaloacetate + Hydroquinone (R00361, EC 1.1.5.4). Catalysed by malate dehydrogenase (quinone): mqo (G6M88_11230).

Pentose phosphate pathway (Pentose phosphate cycle) (module M00004, complete in this genome)
(1) beta-D-Glucose 6-phosphate <=> D-Glucono-1,5-lactone 6-phosphate. beta-D-Glucose 6-phosphate + NADP+ <=> D-Glucono-1,5-lactone 6-phosphate + NADPH + H+ (R02736, EC 1.1.1.363, 1.1.1.49). Catalysed by glucose-6-phosphate 1-dehydrogenase: zwf (G6M88_10205), G6M88_19685. Alternatively: beta-D-Glucose 6-phosphate + NAD+ <=> D-Glucono-1,5-lactone 6-phosphate + NADH + H+ (R10907, EC 1.1.1.363). Catalysed by glucose-6-phosphate 1-dehydrogenase: zwf, G6M88_19685.
(2) D-Glucono-1,5-lactone 6-phosphate <=> 6-Phospho-D-gluconate. D-Glucono-1,5-lactone 6-phosphate + H2O <=> 6-Phospho-D-gluconate (R02035, EC 3.1.1.31). Catalysed by 6-phosphogluconolactonase: pgl (G6M88_10200).
(3) 6-Phospho-D-gluconate <=> D-Ribulose 5-phosphate. 6-Phospho-D-gluconate + NADP+ <=> D-Ribulose 5-phosphate + CO2 + NADPH + H+ (R01528, EC 1.1.1.44). Catalysed by 6-phosphogluconate dehydrogenase: gndA (G6M88_00955), gnd (G6M88_21070). Alternatively: 6-Phospho-D-gluconate + NAD+ <=> D-Ribulose 5-phosphate + CO2 + NADH + H+ (R10221, EC 1.1.1.343). Catalysed by 6-phosphogluconate dehydrogenase: gndA, gnd.
(4) D-Ribulose 5-phosphate <=> D-Xylulose 5-phosphate (R01529, EC 5.1.3.1). Catalysed by ribulose-phosphate 3-epimerase: G6M88_01620.
(5) From the product of step 3: D-Ribulose 5-phosphate <=> D-Ribose 5-phosphate. D-Ribose 5-phosphate <=> D-Ribulose 5-phosphate (R01056, EC 5.3.1.6). Catalysed by ribose 5-phosphate isomerase A: rpiA (G6M88_01430).
(6) D-Ribose 5-phosphate + D-Xylulose 5-phosphate <=> Sedoheptulose 7-phosphate + D-Glyceraldehyde 3-phosphate. Sedoheptulose 7-phosphate + D-Glyceraldehyde 3-phosphate <=> D-Ribose 5-phosphate + D-Xylulose 5-phosphate (R01641, EC 2.2.1.1). Catalysed by transketolase: tkt (G6M88_05015), tkt (G6M88_21075).
(7) Sedoheptulose 7-phosphate + D-Glyceraldehyde 3-phosphate <=> D-Erythrose 4-phosphate + D-Fructose 6-phosphate (R08575, EC 2.2.1.2). Catalysed by transaldolase: tal (G6M88_05825).
(8) D-Erythrose 4-phosphate + D-Xylulose 5-phosphate <=> D-Fructose 6-phosphate + D-Glyceraldehyde 3-phosphate. D-Fructose 6-phosphate + D-Glyceraldehyde 3-phosphate <=> D-Erythrose 4-phosphate + D-Xylulose 5-phosphate (R01067, EC 2.2.1.1). Catalysed by transketolase: tkt.
(9) D-Fructose 6-phosphate <=> alpha-D-Glucose 6-phosphate. alpha-D-Glucose 6-phosphate <=> D-Fructose 6-phosphate (R13199, EC 5.3.1.9). Catalysed by glucose-6-phosphate isomerase: pgi (G6M88_09345).
(10) alpha-D-Glucose 6-phosphate <=> beta-D-Glucose 6-phosphate (R02739, EC 5.3.1.9). Catalysed by glucose-6-phosphate isomerase: pgi.

Valine/isoleucine biosynthesis, pyruvate => valine / 2-oxobutanoate => isoleucine (module M00019, complete in this genome)
(1) Pyruvate <=> (S)-2-Acetolactate. (S)-2-Acetolactate + CO2 <=> 2 Pyruvate (R00226, EC 2.2.1.6). Catalysed by acetolactate synthase I/II/III large subunit: G6M88_02760, G6M88_03200, G6M88_24240; acetolactate synthase I/III small subunit: ilvN (G6M88_02755).
(2) (S)-2-Acetolactate <=> 3-Hydroxy-3-methyl-2-oxobutanoic acid (R05071, EC 1.1.1.86). Catalysed by ketol-acid reductoisomerase: ilvC (G6M88_02700).
(3) 3-Hydroxy-3-methyl-2-oxobutanoic acid => (R)-2,3-Dihydroxy-3-methylbutanoate. (R)-2,3-Dihydroxy-3-methylbutanoate + NADP+ <=> 3-Hydroxy-3-methyl-2-oxobutanoic acid + NADPH + H+ (R04440, EC 1.1.1.86). Catalysed by ketol-acid reductoisomerase: ilvC.
- Alternative to steps 2-3: (S)-2-Acetolactate => (R)-2,3-Dihydroxy-3-methylbutanoate. (R)-2,3-Dihydroxy-3-methylbutanoate + NADP+ <=> (S)-2-Acetolactate + NADPH + H+ (R04439, EC 1.1.1.86). Catalysed by ketol-acid reductoisomerase: ilvC.
(4) (R)-2,3-Dihydroxy-3-methylbutanoate <=> 3-Methyl-2-oxobutanoic acid. (R)-2,3-Dihydroxy-3-methylbutanoate <=> 3-Methyl-2-oxobutanoic acid + H2O (R04441, EC 4.2.1.9). Catalysed by dihydroxy-acid dehydratase: ilvD (G6M88_02485).
(5) 3-Methyl-2-oxobutanoic acid <=> L-Valine. L-Valine + 2-Oxoglutarate <=> 3-Methyl-2-oxobutanoic acid + L-Glutamate (R01214, EC 2.6.1.42). Catalysed by branched-chain amino acid aminotransferase: G6M88_11515.
(6) New starting compound: 2-Oxobutanoate <=> (S)-2-Aceto-2-hydroxybutanoate. Pyruvate + 2-Oxobutanoate <=> (S)-2-Aceto-2-hydroxybutanoate + CO2 (R08648, EC 2.2.1.6). Catalysed by acetolactate synthase I/II/III large subunit: G6M88_02760, G6M88_03200, G6M88_24240; acetolactate synthase I/III small subunit: ilvN.
(7) (S)-2-Aceto-2-hydroxybutanoate <=> (R)-3-Hydroxy-3-methyl-2-oxopentanoate (R05069, EC 1.1.1.86). Catalysed by ketol-acid reductoisomerase: ilvC.
(8) (R)-3-Hydroxy-3-methyl-2-oxopentanoate => (R)-2,3-Dihydroxy-3-methylpentanoate. (R)-2,3-Dihydroxy-3-methylpentanoate + NADP+ <=> (R)-3-Hydroxy-3-methyl-2-oxopentanoate + NADPH + H+ (R05068, EC 1.1.1.86). Catalysed by ketol-acid reductoisomerase: ilvC.
(9) (R)-2,3-Dihydroxy-3-methylpentanoate <=> (S)-3-Methyl-2-oxopentanoic acid. (R)-2,3-Dihydroxy-3-methylpentanoate <=> (S)-3-Methyl-2-oxopentanoic acid + H2O (R05070, EC 4.2.1.9). Catalysed by dihydroxy-acid dehydratase: ilvD.
(10) (S)-3-Methyl-2-oxopentanoic acid <=> L-Isoleucine. L-Isoleucine + 2-Oxoglutarate <=> (S)-3-Methyl-2-oxopentanoic acid + L-Glutamate (R02199, EC 2.6.1.42). Catalysed by branched-chain amino acid aminotransferase: G6M88_11515.

De novo purine biosynthesis, PRPP + glutamine => IMP (module M00048, complete in this genome)
(1) 5-Phospho-alpha-D-ribose 1-diphosphate + L-Glutamine <=> 5-Phosphoribosylamine. 5-Phosphoribosylamine + Diphosphate + L-Glutamate <=> L-Glutamine + 5-Phospho-alpha-D-ribose 1-diphosphate + H2O (R01072, EC 2.4.2.14). Catalysed by amidophosphoribosyltransferase: G6M88_12700.
(2) 5-Phosphoribosylamine <=> 5'-Phosphoribosylglycinamide. ATP + 5-Phosphoribosylamine + Glycine <=> ADP + Orthophosphate + 5'-Phosphoribosylglycinamide (R04144, EC 6.3.4.13). Catalysed by phosphoribosylamine---glycine ligase: purD (G6M88_10760).
(3) 5'-Phosphoribosylglycinamide <=> 5'-Phosphoribosyl-N-formylglycinamide. 10-Formyltetrahydrofolate + 5'-Phosphoribosylglycinamide <=> Tetrahydrofolate + 5'-Phosphoribosyl-N-formylglycinamide (R04325, EC 2.1.2.2). Catalysed by phosphoribosylglycinamide formyltransferase 1: G6M88_13010.
(4) 5'-Phosphoribosyl-N-formylglycinamide <=> 2-(Formamido)-N1-(5'-phosphoribosyl)acetamidine. ATP + 5'-Phosphoribosyl-N-formylglycinamide + L-Glutamine + H2O <=> ADP + Orthophosphate + 2-(Formamido)-N1-(5'-phosphoribosyl)acetamidine + L-Glutamate (R04463, EC 6.3.5.3). Catalysed by phosphoribosylformylglycinamidine synthase subunit PurS: purS (G6M88_01645); phosphoribosylformylglycinamidine synthase subunit PurQ / glutaminase: purQ (G6M88_01650); phosphoribosylformylglycinamidine synthase subunit PurL: purL (G6M88_01670).
(5) 2-(Formamido)-N1-(5'-phosphoribosyl)acetamidine <=> Aminoimidazole ribotide. ATP + 2-(Formamido)-N1-(5'-phosphoribosyl)acetamidine <=> ADP + Orthophosphate + Aminoimidazole ribotide (R04208, EC 6.3.3.1). Catalysed by phosphoribosylformylglycinamidine cyclo-ligase: G6M88_13015.
(6) Aminoimidazole ribotide <=> 5-Carboxyamino-1-(5-phospho-D-ribosyl)imidazole. ATP + Aminoimidazole ribotide + HCO3- <=> ADP + Orthophosphate + 5-Carboxyamino-1-(5-phospho-D-ribosyl)imidazole (R07404, EC 6.3.4.18). Catalysed by 5-(carboxyamino)imidazole ribonucleotide synthase: G6M88_05135.
(7) 5-Carboxyamino-1-(5-phospho-D-ribosyl)imidazole <=> 1-(5-Phospho-D-ribosyl)-5-amino-4-imidazolecarboxylate (R07405, EC 5.4.99.18). Catalysed by 5-(carboxyamino)imidazole ribonucleotide mutase: purE (G6M88_05130).
(8) 1-(5-Phospho-D-ribosyl)-5-amino-4-imidazolecarboxylate <=> 1-(5'-Phosphoribosyl)-5-amino-4-(N-succinocarboxamide)-imidazole. ATP + 1-(5-Phospho-D-ribosyl)-5-amino-4-imidazolecarboxylate + L-Aspartate <=> ADP + Orthophosphate + 1-(5'-Phosphoribosyl)-5-amino-4-(N-succinocarboxamide)-imidazole (R04591, EC 6.3.2.6). Catalysed by phosphoribosylaminoimidazole-succinocarboxamide synthase: G6M88_01640, G6M88_06280.
(9) 1-(5'-Phosphoribosyl)-5-amino-4-(N-succinocarboxamide)-imidazole <=> 1-(5'-Phosphoribosyl)-5-amino-4-imidazolecarboxamide. 1-(5'-Phosphoribosyl)-5-amino-4-(N-succinocarboxamide)-imidazole <=> Fumarate + 1-(5'-Phosphoribosyl)-5-amino-4-imidazolecarboxamide (R04559, EC 4.3.2.2). Catalysed by adenylosuccinate lyase: G6M88_01625.
(10) 1-(5'-Phosphoribosyl)-5-amino-4-imidazolecarboxamide <=> 1-(5'-Phosphoribosyl)-5-formamido-4-imidazolecarboxamide. 10-Formyltetrahydrofolate + 1-(5'-Phosphoribosyl)-5-amino-4-imidazolecarboxamide <=> Tetrahydrofolate + 1-(5'-Phosphoribosyl)-5-formamido-4-imidazolecarboxamide (R04560, EC 2.1.2.3). Catalysed by phosphoribosylaminoimidazolecarboxamide formyltransferase / IMP cyclohydrolase: purH (G6M88_07475).
(11) 1-(5'-Phosphoribosyl)-5-formamido-4-imidazolecarboxamide <=> IMP. IMP + H2O <=> 1-(5'-Phosphoribosyl)-5-formamido-4-imidazolecarboxamide (R01127, EC 3.5.4.10). Catalysed by phosphoribosylaminoimidazolecarboxamide formyltransferase / IMP cyclohydrolase: purH.

Histidine biosynthesis, PRPP => histidine (module M00026, complete in this genome)
(1) 5-Phospho-alpha-D-ribose 1-diphosphate <=> 1-(5-Phospho-D-ribosyl)-ATP. 1-(5-Phospho-D-ribosyl)-ATP + Diphosphate <=> ATP + 5-Phospho-alpha-D-ribose 1-diphosphate (R01071, EC 2.4.2.17). Catalysed by ATP phosphoribosyltransferase: G6M88_10430; ATP phosphoribosyltransferase regulatory subunit: G6M88_10425.
(2) 1-(5-Phospho-D-ribosyl)-ATP <=> Phosphoribosyl-AMP. 1-(5-Phospho-D-ribosyl)-ATP + H2O <=> Phosphoribosyl-AMP + Diphosphate (R04035, EC 3.6.1.31). Catalysed by phosphoribosyl-ATP pyrophosphohydrolase: G6M88_07720.
(3) Phosphoribosyl-AMP <=> 5-(5-Phospho-D-ribosylaminoformimino)-1-(5-phosphoribosyl)-imidazole-4-carboxamide. Phosphoribosyl-AMP + H2O <=> 5-(5-Phospho-D-ribosylaminoformimino)-1-(5-phosphoribosyl)-imidazole-4-carboxamide (R04037, EC 3.5.4.19). Catalysed by phosphoribosyl-AMP cyclohydrolase: hisI (G6M88_02065).
(4) 5-(5-Phospho-D-ribosylaminoformimino)-1-(5-phosphoribosyl)-imidazole-4-carboxamide <=> N-(5'-Phospho-D-1'-ribulosylformimino)-5-amino-1-(5''-phospho-D-ribosyl)-4-imidazolecarboxamide (R04640, EC 5.3.1.16). Catalysed by phosphoribosylformimino-5-aminoimidazole carboxamide ribotide isomerase: hisA (G6M88_07730).
(5) N-(5'-Phospho-D-1'-ribulosylformimino)-5-amino-1-(5''-phospho-D-ribosyl)-4-imidazolecarboxamide <=> D-erythro-1-(Imidazol-4-yl)glycerol 3-phosphate. N-(5'-Phospho-D-1'-ribulosylformimino)-5-amino-1-(5''-phospho-D-ribosyl)-4-imidazolecarboxamide + L-Glutamine <=> D-erythro-1-(Imidazol-4-yl)glycerol 3-phosphate + 1-(5'-Phosphoribosyl)-5-amino-4-imidazolecarboxamide + L-Glutamate (R04558, EC 4.3.2.10). Catalysed by imidazole glycerol-phosphate synthase subunit HisF: hisF (G6M88_07725); imidazole glycerol-phosphate synthase subunit HisH: hisH (G6M88_07735).
(6) D-erythro-1-(Imidazol-4-yl)glycerol 3-phosphate <=> 3-(Imidazol-4-yl)-2-oxopropyl phosphate. D-erythro-1-(Imidazol-4-yl)glycerol 3-phosphate <=> 3-(Imidazol-4-yl)-2-oxopropyl phosphate + H2O (R03457, EC 4.2.1.19). Catalysed by imidazoleglycerol-phosphate dehydratase: hisB (G6M88_07745).
(7) 3-(Imidazol-4-yl)-2-oxopropyl phosphate <=> L-Histidinol phosphate. L-Histidinol phosphate + 2-Oxoglutarate <=> 3-(Imidazol-4-yl)-2-oxopropyl phosphate + L-Glutamate (R03243, EC 2.6.1.9). Catalysed by histidinol-phosphate aminotransferase: G6M88_12415, G6M88_18195.
(8) L-Histidinol phosphate <=> L-Histidinol. L-Histidinol phosphate + H2O <=> L-Histidinol + Orthophosphate (R03013, EC 3.1.3.15). Catalysed by histidinol-phosphatase: hisN (G6M88_05425).
(9) L-Histidinol <=> L-Histidinal. L-Histidinol + NAD+ <=> L-Histidinal + NADH + H+ (R03012, EC 1.1.1.23). Catalysed by histidinol dehydrogenase: hisD (G6M88_10030).
(10) L-Histidinal <=> L-Histidine. L-Histidinal + H2O + NAD+ <=> L-Histidine + NADH + H+ (R01163, EC 1.1.1.23). Catalysed by histidinol dehydrogenase: hisD.

Lysine biosynthesis, succinyl-DAP pathway, aspartate => lysine (module M00016, complete in this genome)
(1) L-Aspartate <=> 4-Phospho-L-aspartate. ATP + L-Aspartate <=> ADP + 4-Phospho-L-aspartate (R00480, EC 2.7.2.4). Catalysed by aspartate kinase: G6M88_16780.
(2) 4-Phospho-L-aspartate <=> L-Aspartate 4-semialdehyde. L-Aspartate 4-semialdehyde + Orthophosphate + NADP+ <=> 4-Phospho-L-aspartate + NADPH + H+ (R02291, EC 1.2.1.11). Catalysed by aspartate-semialdehyde dehydrogenase: G6M88_19535.
(3) L-Aspartate 4-semialdehyde <=> (2S,4S)-4-Hydroxy-2,3,4,5-tetrahydrodipicolinate. L-Aspartate 4-semialdehyde + Pyruvate <=> (2S,4S)-4-Hydroxy-2,3,4,5-tetrahydrodipicolinate + H2O (R10147, EC 4.3.3.7). Catalysed by 4-hydroxy-tetrahydrodipicolinate synthase: G6M88_11630, G6M88_12465, G6M88_15010, G6M88_15485, G6M88_18685, G6M88_19215, G6M88_22160, G6M88_23875.
(4) (2S,4S)-4-Hydroxy-2,3,4,5-tetrahydrodipicolinate <=> 2,3,4,5-Tetrahydrodipicolinate. 2,3,4,5-Tetrahydrodipicolinate + NAD+ + H2O <=> (2S,4S)-4-Hydroxy-2,3,4,5-tetrahydrodipicolinate + NADH + H+ (R04198, EC 1.17.1.8). Catalysed by 4-hydroxy-tetrahydrodipicolinate reductase: G6M88_08545. Alternatively: 2,3,4,5-Tetrahydrodipicolinate + NADP+ + H2O <=> (2S,4S)-4-Hydroxy-2,3,4,5-tetrahydrodipicolinate + NADPH + H+ (R04199, EC 1.17.1.8). Catalysed by 4-hydroxy-tetrahydrodipicolinate reductase: G6M88_08545.
